P2_A4 (Mvgnu/glyclact): Carbohydrate Metabolism
Organism: an organism or community that the file does not name
3 reactions and 2 genes.
The model file names no subsystems; reactions are grouped by the subsystem or pathway that their identifiers have in BiGG, VMH, KEGG or MetaCyc, so a group may be only a fragment of its pathway.

1. 6-phospho-beta-galactosidase (6PGALSZ_1)
   H2O + Lactose-6-phosphate <=> D-Galactose 6-phosphate + Beta-D-Glucose  (cytosol)
   Genes: OOCKOHEF_03116

2. Alpha-D-Glucose 1-epimerase (GLCE)
   D-Glucose <=> Beta-D-Glucose  (cytosol)

3. Acetolactate decarboxylase (ACLDC), EC 4.1.1.5
   (S)-2-Acetolactate + H+ => R Acetoin + CO2  (cytosol)
   Genes: OOCKOHEF_02011

Genes: OOCKOHEF_03116, OOCKOHEF_02011